One subsystem of AGORA2 Moraxella catarrhalis 101P30B1, a genome-scale metabolic model of Moraxella catarrhalis 101P30B1, version 2.01: 24 reactions and 19 genes.
Reactions are grouped by the subsystem they have in other AGORA2 strains.

1. 2-carboxybenzaldehyde dehydrogenase
   H2O + NAD+ + o-Formylbenzoic acid ⇌ 2 H+ + NADH + Phthalate  (cytoplasm)
   Genes: asd or E9Y_RS05680

2. Cyclohexylamine:oxygen oxidoreductase (deaminating)
   Cyclohexylamine + H2O + O2 → Cyclohexanone + Hydrogen peroxide + Ammonium  (cytoplasm)
   Genes: E9Y_RS02360 or WP_003656761.1

3. Acetyl-CoA:chloramphenicol O3-acetyltransferase
   Acetyl-CoA + Chloramphenicol ⇌ Chloramphenicol 3-acetate + CoA  (cytoplasm)
   Genes: metX or E9Y_RS01665

4. cis-2-Chloro-4-carboxymethylenebut-2-en-1,4-olide cis-trans-isomerase
   cis-2-Chlorodienelactone ⇌ trans-2-Chlorodienelactone  (cytoplasm)
   Genes: E9Y_RS05490 or WP_004461037.1

5. 5,6-dihydro-5-fluorouracil amidohydrolase
   5,6-Dihydro-5-fluorouracil + H2O ⇌ alpha-Fluoro-beta-ureidopropionic acid + H+  (cytoplasm)
   Genes: E9Y_RS03730

6. 5-deoxy-5-fluorocytidine aminohydrolase
   5-Deoxy-5-fluorocytidine + H2O + H+ ⇌ 5-Deoxy-5-fluorouridine + Ammonium  (cytoplasm)
   Genes: E9Y_RS07695

7. formaldehyde:NAD+ oxidoreductase (mycothiol-formylating)
   formaldehyde + Mycothiol + NAD+ ⇌ H+ + NADH + S-Formylmycothiol  (cytoplasm)
   Genes: asd or E9Y_RS05680

8. fluoroacetaldehyde:L-threonine aldehydetransferase
   Fluoroacetaldehyde + L-threonine ⇌ 4-Fluoro-L-threonine + Acetaldehyde  (cytoplasm)
   Genes: WP_003661105.1

9. 5-fluorouridine monophosphate:diphosphate phospho-alpha-D-ribosyl-transferase
   5-Fluorouracil + H+ + 5-Phospho-alpha-D-ribose 1-diphosphate ⇌ 5-Fluorouridine monophosphate + Diphosphate  (cytoplasm)
   Genes: E9Y_RS08210 or WP_003658192.1

10. ATP:guanidinoethyyl-methyl-phosphate phosphotransferase
   ATP + Guanidinoethyl methyl phosphate ⇌ ADP + H+ + N-Phosphoguanidinoethyl methyl phosphate  (cytoplasm)
   Genes: E9Y_RS05100

11. 3-hydroxybenzaldehyde:NADP+ oxidoreductase
   3-Hydroxybenzaldehyde + H2O + NADP+ ⇌ 3-Hydroxybenzoate + 2 H+ + NADPH  (cytoplasm)
   Genes: WP_003656687.1

12. 4-Hydroxymethylsalicylaldehyde: NAD+ Oxidoreductase
   2-Hydroxy-4-hydroxymethyl-benzaldehyde + H2O + NAD+ ⇌ 4-Hydroxymethylsalicylate + 2 H+ + NADH  (cytoplasm)
   Genes: E9Y_RS05680 or asd

13. 1-Hydroxy-2-naphthaldehyde: NAD+ Oxidoreductase
   1-Hydroxy-2-naphthaldehyde + H2O + NAD+ ⇌ 1-Hydroxy-2-naphthoate + 2 H+ + NADH  (cytoplasm)
   Genes: asd or E9Y_RS05680

14. 2-hydroxy-6-oxocyclohexane-1-carbonyl-CoA hydrolase (decyclizing)
   6-Oxo-2-hydroxycyclohexane-1-carboxyl-CoA + H2O ⇌ 3-Hydroxypimelyl-CoA + H+  (cytoplasm)
   Genes: WP_003660807.1 or E9Y_RS01895

15. 3-Isopropylbut-3-enoyl-CoA thioesterase
   3-Isopropylbut-3-enoyl-CoA + H2O ⇌ 3-Isopropylbut-3-enoic acid + CoA + 2 H+  (cytoplasm)
   Genes: WP_003660807.1 or E9Y_RS01895

16. 2-Ketocyclohexane-1-carboxyl-CoA Hydrolase
   2-Oxocyclohexane-1-carbonyl-CoA + H2O ⇌ 2 H+ + Pimeloyl-CoA  (cytoplasm)
   Genes: WP_003660807.1 or E9Y_RS01895

17. p-Methylbenzaldehyde:NADP+ oxidoreductase
   H2O + NADP+ + p-Formyltoluene ⇌ 2 H+ + NADPH + Toluate  (cytoplasm)
   Genes: WP_003656687.1

18. ATP:5-methyldeoxycytidine-5-phosphate phosphotransferase
   ATP + Deoxy-5-methylcytidylate ⇌ 5-Methyldeoxycytidine diphosphate + ADP  (cytoplasm)
   Genes: pyrH

19. 3-Methylsalicylaldehyde: NAD+ Oxidoreductase
   H2O + 2-Hydroxy-3-methylbenzaldehyde + NAD+ ⇌ 3-Methylsalicylate + 2 H+ + NADH  (cytoplasm)
   Genes: asd or E9Y_RS05680

20. 1-Naphthaldehyde: NAD+ Oxidoreductase
   1-Naphthaldehyde + H2O + NAD+ ⇌ alpha-Naphthoic acid + 2 H+ + NADH  (cytoplasm)
   Genes: E9Y_RS05680 or asd

21. 2-Naphthaldehyde: NAD+ Oxidoreductase
   2-Naphthaldehyde + H2O + NAD+ ⇌ beta-Naphthoic acid + 2 H+ + NADH  (cytoplasm)
   Genes: E9Y_RS05680 or asd

22. Penicillin hydrolase
   H2O + Penicillin ⇌ H+ + Penicilloic acid  (cytoplasm)
   Genes: E9Y_RS03730

23. Penicillin G Hydrolase
   H2O + Penicillin G → Benzylpenicilloic acid + H+  (cytoplasm)
   Genes: E9Y_RS03730

24. 6-thioinosine 5-monophosphate:NAD+ oxidoreductase
   6-Thioinosine 5-monophosphate + H2O + NAD+ ⇌ 6-Thioxanthine 5-monophosphate + H+ + NADH  (cytoplasm)
   Genes: guaB

Subsystem: Xenobiotics metabolism